Selenocompound metabolism in Pseudomonas putida (strain GB-1)
Subsystem of Path2Models BMID000000140423, a genome-scale metabolic model of Pseudomonas putida (strain GB-1). It holds 10 reactions and 18 genes.
The model assigns no subsystems; reactions are grouped by the KEGG pathway of their KEGG reaction, so a group may be only a fragment of its pathway. Arrows are two-way because the pipeline did not curate directions.

1. Hydrogen selenide:NADP+ oxidoreductase (MNXR15372_i), EC 1.8.1.2, 1.8.1.9
   2 H(+) + 3 H2O + 3 NADP(+) + hydrogen selenide <-> 5 H(+) + selenous acid + 3 NADPH  (intracellular)
   Genes: PputGB1_0820

2. R09367 (MNXR61124_i)
   H(+) + selenous acid + 4 glutathione <-> glutathione disulfide(2-) + 3 H2O + selenodiglutathione(2-)  (intracellular)

3. ATP:selenide, water phosphotransferase (MNXR4805_i), EC 2.7.9.3
   H2O + ATP + hydrogen selenide <-> H(+) + selenophosphate + AMP + phosphate  (intracellular)
   Genes: PputGB1_0864 or MetaCyc_GIXB_894_MONOMER

4. selenophosphate:L-seryl-tRNASec selenium transferase (MNXR55909_i), EC 2.9.1.1
   H(+) + phosphate + L-selenocysteinyl-tRNA(Sec) <-> selenophosphate + L-seryl-tRNA(Sec)  (intracellular)
   Genes: PputGB1_0536 or MetaCyc_GIXB_553_MONOMER

5. Selenomethionine methanethiol-lyase (deaminating) (MNXR59707_i), EC 4.4.1.1, 4.4.1.11
   NH4(+) + 2-oxobutanoate + methylselenol <-> L-selenomethionine + H2O  (intracellular)
   Genes: PputGB1_4541 or PputGB1_4124

6. Selenomethionine:tRNAMet ligase (AMP-forming) (MNXR59708_i), EC 6.1.1.10
   diphosphate(3-) + AMP + Sem-tRNA(Met) <-> L-selenomethionine + ATP + tRNA(Met)  (intracellular)
   Genes: PputGB1_4315

7. 5-methyltetrahydropteroyltri-L-glutamate:L-selenohomocysteine Se-methyltransferase (MNXR61122_i), EC 2.1.1.13, 2.1.1.14
   5 H(+) + L-selenomethionine + tetrahydropteroyltri-L-glutamate(4-) <-> 5 H(+) + selenohomocysteine + 5-methyltetrahydropteroyltri-L-glutamate(4-)  (intracellular)
   Genes: PputGB1_1982 or PputGB1_3090 or PputGB1_4631 or MetaCyc_GIXB_4709_MONOMER

8. Selenocystathionine L-homocysteine-lyase (deaminating) (MNXR15847_i), EC 4.4.1.8
   2 H(+) + NH4(+) + pyruvate + selenohomocysteine <-> 2 H(+) + L-selenocystathionine + H2O  (intracellular)
   Genes: PputGB1_3161 or MetaCyc_GIXB_3217_MONOMER

9. ATP:selenate adenylyltransferase (MNXR55908_i), EC 2.7.7.4
   2 H(+) + selenic acid + ATP <-> 2 H(+) + diphosphate(3-) + adenosine 5'-phosphoselenate  (intracellular)
   Genes: PputGB1_4545 or PputGB1_4546 or MetaCyc_GIXB_4623_MONOMER or MetaCyc_GIXB_4624_MONOMER

10. methaneselenol:NADP+ oxidoreductase (MNXR61128_i), EC 1.8.1.9
   2 H2O + 2 NADP(+) + methylselenol <-> 2 H(+) + Methylselenic acid + 2 NADPH  (intracellular)
   Genes: PputGB1_0820